Butanoate metabolism in Pseudomonas putida KT2440
Subsystem of RA2 (SystemsBioinformatics/pub-data), a genome-scale metabolic model of Pseudomonas putida KT2440. It holds 10 reactions and 19 genes.

1. Maleate cis-trans-isomerase, EC 5.2.1.1
   Maleic acid <-> Fumarate  (system)
   Genes: PP_3942

2. butanoyl-CoA:acetate CoA-transferase, EC 2.8.3.8
   Acetate + Butanoyl-CoA <-> Acetyl-CoA + Butanoic acid  (system)
   Genes: PP_3123

3. 4-hydroxybutanoate:NAD+ oxidoreductase, EC 1.1.1.61
   NAD+ + 4-Hydroxybutanoic acid <-> NADH + H+ + Succinate semialdehyde  (system)
   Genes: PP_2650

4. (R)-Acetoin:NAD+ oxidoreductase, EC 1.1.1.303
   NADH + H+ + Diacetyl -> NAD+ + (R)-Acetoin  (system)
   Genes: PP_0552 or PP_1946 or PP_1953 or PP_1852 or PP_3926 or PP_3073 or PP_2784 or PP_1817 or PP_2794 or PP_2002 or PP_1951 or PP_1708

5. (R,R)-Butane-2,3-diol:NAD+ oxidoreductase, EC 1.1.1.4
   NAD+ + (R,R)-Butane-2,3-diol <-> NADH + H+ + (R)-Acetoin  (system)
   Genes: PP_0552 or PP_1946 or PP_1953 or PP_1852 or PP_3926 or PP_3073 or PP_2784 or PP_1817 or PP_2794 or PP_2002 or PP_1951 or PP_1708

6. meso-2,3-butanediol:NAD+ oxidoreductase [(R)-acetoin forming], EC 1.1.1.-
   NAD+ + meso-2,3-Butanediol <-> NADH + H+ + (R)-Acetoin  (system)
   Genes: PP_1946 or PP_1953 or PP_1852 or PP_3926 or PP_3073 or PP_2784 or PP_2723 or PP_1817 or PP_2794 or PP_2002 or PP_1951 or PP_2503 or PP_1708

7. (S,S)-Butane-2,3-diol:NAD+ oxidoreductase, EC 1.1.1.76
   NAD+ + (S,S)-Butane-2,3-diol <-> NADH + H+ + (S)-Acetoin  (system)
   Genes: PP_1946 or PP_1953 or PP_1852 or PP_3926 or PP_3073 or PP_2784 or PP_2723 or PP_1817 or PP_2794 or PP_2002 or PP_1951 or PP_2503 or PP_1708

8. meso-2,3-butanediol:NAD+ oxidoreductase [(S)-acetoin forming], EC 1.1.1.-
   NAD+ + meso-2,3-Butanediol <-> NADH + H+ + (S)-Acetoin  (system)
   Genes: PP_0552

9. R04254, EC 2.3.1.-
   n C03561 <-> Poly-beta-hydroxybutyrate + n C00010  (system)
   Genes: PP_5005 or PP_5003

10. (S)-acetoin:NAD+ oxidoreductase, EC 1.1.1.304
   NADH + H+ + Diacetyl -> NAD+ + (S)-Acetoin  (system)
   Genes: PP_1946 or PP_1953 or PP_1852 or PP_3926 or PP_3073 or PP_2784 or PP_2723 or PP_1817 or PP_2794 or PP_2002 or PP_1951 or PP_2503 or PP_1708